De Novo Triacylglycerol Biosynthesis TG(8:0/a-13:0/i-12:0) (SMP0110219, PW111262)

Organism: Bos taurus
Category: Metabolic

Description
A triglyceride (TG, triacylglycerol, TAG, or triacylglyceride) is an ester derived from glycerol and three fatty acids. Triglycerides are the main constituents of body fat in humans and other animals, as well as vegetable fat. They are also present in the blood to enable the bidirectional transference of adipose fat and blood glucose from the liver, and are a major component of human skin oils (Wikipedia). De novo biosynthesis of triglycerides is also known as the phosphatidic acid pathway, and it is mainly associated with the liver and adipose tissue. All membrane-localized enzymes are coloured dark green in the image. First, dihydroxyacetone phosphate (or glycerone phosphate) from glycolysis is used by the cytosolic enzyme glycerol-3-phosphate dehydrogenase [NAD(+)] to synthesize sn-glycerol 3-phosphate. Second, the mitochondrial outer membrane enzyme glycerol-3-phosphate acyltransferase esterifies an acyl-group to the sn-1 position of sn-glycerol 3-phosphate to form 1-acyl-sn-glycerol 3-phosphate (lysophosphatidic acid or LPA). The next three steps are localized to the endoplasmic reticulum membrane. The enzyme 1-acyl-sn-glycerol-3-phosphate acyltransferase converts LPA into phosphatidic acid (1,2-diacyl-sn-glycerol 3-phosphate) by esterifying an acyl-group to the sn-2 position of the glycerol backbone. Next, magnesium-dependent phosphatidate phosphatase catalyzes the conversion of phosphatidic acid into diacylglycerol. Last, the enzyme diacylglycerol O-acyltransferase synthesizes triacylglycerol from diacylglycerol and a fatty acyl-CoA.

Proteins
Glycerol-3-phosphate dehydrogenase [NAD(+)], cytoplasmic (GPD1, Q5EA88); Dihydroxyacetone phosphate acyltransferase (GNPAT, A4IF87); Lipin 1 (LPIN1, E1BPE8); Diacylglycerol O-acyltransferase 1 (DGAT1, Q8MK44); 1-acyl-sn-glycerol-3-phosphate acyltransferase alpha (AGPAT1, Q95JH2)

Metabolites
Anteisotridecanoyl-CoA; Coenzyme A; DG(8:0/a-13:0/0:0); Dihydroxyacetone phosphate; Glycerol 3-phosphate; Hydrogen Ion; Isododecanoyl-CoA; LPA(8:0/0:0); NAD; NADH; Octanoyl-CoA; PA(8:0/a-13:0); Phosphate; TG(8:0/a-13:0/i-12:0); Water

Steps
1. NADH + Dihydroxyacetone phosphate + Hydrogen Ion => NAD + Glycerol 3-phosphate; catalyst: Glycerol-3-phosphate dehydrogenase [NAD(+)], cytoplasmic (GPD1)
2. Octanoyl-CoA + Glycerol 3-phosphate => Coenzyme A + LPA(8:0/0:0); catalyst: Dihydroxyacetone phosphate acyltransferase (GNPAT)
3. Transport: LPA(8:0/0:0) [Mitochondrial Outer Membrane] => LPA(8:0/0:0) [Endoplasmic Reticulum Membrane]
4. LPA(8:0/0:0) + Anteisotridecanoyl-CoA => Coenzyme A + PA(8:0/a-13:0); catalyst: 1-acyl-sn-glycerol-3-phosphate acyltransferase alpha (AGPAT1)
5. Water + PA(8:0/a-13:0) => DG(8:0/a-13:0/0:0) + Phosphate; catalyst: Lipin 1 (LPIN1)
6. DG(8:0/a-13:0/0:0) + Isododecanoyl-CoA => Coenzyme A + TG(8:0/a-13:0/i-12:0); catalyst: Diacylglycerol O-acyltransferase 1 (DGAT1)

Linked pathways
Glycolysis via Dihydroxyacetone phosphate